Alternate Carbon Metabolism in an organism or community that the file does not name
Subsystem of Mergem of iABA974 (mergem v1.1.0) (AzizBenA/iABA974_SoF1_GEM), a genome-scale metabolic model of an organism or community that the file does not name. It holds 123 reactions and 101 genes.
The model file names no subsystems; reactions are grouped by the subsystem or pathway that their identifiers have in BiGG, VMH, KEGG or MetaCyc, so a group may be only a fragment of its pathway.

reaction | equation | compartment | EC | gene rule | PMID
2DGLCNRx: 2-dehydro-D-gluconate reductase (NADH) | 2-Dehydro-D-gluconate + H+ + NADH => D-Gluconate + NAD+ | cytosol | - | AAFOLC_20345 | -
5DKGR: 5-keto-D-gluconate 5-reductase | D-Gluconate + NAD+ <=> 5-Dehydro-D-gluconate + H+ + NADH | cytosol | 1.1.1.69 | AAFOLC_21210 | -
5DGLCNR: 5-dehydro-D-gluconate reductase | 5-Dehydro-D-gluconate + H+ + NADPH => D-Gluconate + NADP+ | cytosol | 1.1.1.69 | AAFOLC_21210 | -
IDOND: L-idonate 5-dehydrogenase | 5-Dehydro-D-gluconate + H+ + NADH <=> L-Idonate + NAD+ | cytosol | 1.1.1.264, 1.1.1.366 | - | -
2DGLCNRy: 2-dehydro-D-gluconate reductase (NADPH) | 2-Dehydro-D-gluconate + H+ + NADPH => D-Gluconate + NADP+ | cytosol | 1.1.1.215 | AAFOLC_20345 | -
2HH24DDH1: 2hh24dd hydratase | 2-Hydroxyhepta-2-4-dienedioate + H2O => 2,4-Dihydroxyhept-2-enedioate | cytosol | - | AAFOLC_18640 | -
DHEDAA: 2,4-dihydroxyhept-2-ene-1,7-dioic acid aldolase | 2,4-Dihydroxyhept-2-enedioate => Pyruvate + Succinic semialdehyde | cytosol | 4.1.2.52 | AAFOLC_18675 or (AAFOLC_06970 and AAFOLC_18675) | -
MCITL2: Methylisocitrate lyase | Methylisocitrate <=> Pyruvate + Succinate | cytosol | 4.1.3.30 | - | -
OCOAT2r: 3-oxoacid CoA-transferase (Succinyl-CoA: 3-methylbutanoate) | 3-Methylbutanoic acid + Succinyl-CoA <=> Isovaleryl-CoA + Succinate | cytosol | - | AAFOLC_20945 | -
MBCOAi: 3-Methylbutanoyl-CoA:(acceptor) 2,3-oxidoreductase | FAD + Isovaleryl-CoA <=> 3-Methylbut-2-enoyl-CoA + FADH2 | cytosol | 1.3.8.4, 1.3.8.7, 1.3.99.10 | AAFOLC_03950 or AAFOLC_13455 | -
PPCSCT: Propanoyl-CoA: succinate CoA-transferase | Propanoyl-CoA + Succinate => Propionate (n-C3:0) + Succinyl-CoA | cytosol | 2.8.3.1 | AAFOLC_22360 | -
ACCOAL: Acetate-CoA ligase (ADP-forming) | ATP + CoA + Propionate (n-C3:0) => ADP + Phosphate + Propanoyl-CoA | cytosol | 6.2.1.13 | AAFOLC_07520 | -
MCITS: 2-methylcitrate synthase | H2O + Oxaloacetate + Propanoyl-CoA => 2-Methylcitrate + CoA + H+ | cytosol | 2.3.3.5 | - | -
MCITD: 2-methylcitrate dehydratase | 2-Methylcitrate => Cis-2-Methylaconitate + H2O | cytosol | 4.2.1.79 | - | -
MICITDr: 2-methylisocitrate dehydratase | Cis-2-Methylaconitate + H2O <=> Methylisocitrate | cytosol | 4.2.1.99 | AAFOLC_09635 | -
PCNO: Propanoyl-CoA:NADP+ 2-oxidoreductase | NADP+ + Propanoyl-CoA <=> H+ + NADPH + Propenoyl-CoA | cytosol | 1.3.1.-, 1.3.1.84 | AAFOLC_18695 | -
PTA2: Phosphate acetyltransferase | Phosphate + Propanoyl-CoA => CoA + Propanoyl phosphate | cytosol | 2.3.1.222, 2.3.1.8 | AAFOLC_09275 | -
PPAKr: Propionate kinase | ADP + Propanoyl phosphate <=> ATP + Propionate (n-C3:0) | cytosol | 2.7.2.15 | AAFOLC_10190 or AAFOLC_15495 or AAFOLC_22330 | -
MMM: Methylmalonyl-CoA mutase | Succinyl-CoA => (S)-Methylmalonyl-CoA | cytosol | - | AAFOLC_00700 | -
MMCD: Methylmalonyl-CoA decarboxylase | H+ + (S)-Methylmalonyl-CoA => CO2 + Propanoyl-CoA | cytosol | 4.1.1.41, 4.1.1.9 | AAFOLC_07955 | -
MME: Methylmalonyl-CoA epimerase | (R)-Methylmalonyl-CoA <=> (S)-Methylmalonyl-CoA | cytosol | 5.1.99.1 | AAFOLC_20850 | -
MMM2: Methylmalonyl-CoA mutase | Succinyl-CoA => (R)-Methylmalonyl-CoA | cytosol | 5.4.99.2 | AAFOLC_00700 or (AAFOLC_18420 and AAFOLC_18425) | -
A5PISO: Arabinose-5-phosphate isomerase | D-Ribulose 5-phosphate <=> D-Arabinose 5-phosphate | cytosol | 5.3.1.13 | AAFOLC_02770 or AAFOLC_16430 | -
ACM6PH: N-acetylmuramate 6-phosphate hydrolase | N-acetylmuramate 6-phosphate + H2O => N-Acetyl-D-glucosamine 6-phosphate + D-Lactate | cytosol | 4.2.1.126 | - | -
AMANAPEr: N-acetylmannosamine 6-phosphate epimerase | N-Acetyl-D-mannosamine 6-phosphate <=> N-Acetyl-D-glucosamine 6-phosphate | cytosol | 5.1.3.9 | - | -
ACNML: N-Acetylneuraminate lyase | N-Acetylneuraminate => N-Acetyl-D-mannosamine + Pyruvate | cytosol | 4.1.3.3 | - | -
ALCD19: Alcohol dehydrogenase (glycerol) | D-Glyceraldehyde + H+ + NADH <=> Glycerol + NAD+ | cytosol | 1.1.1.21, 1.1.1.72 | AAFOLC_02270 or AAFOLC_04685 or AAFOLC_10300 or AAFOLC_11865 or AAFOLC_19765 or AAFOLC_19960 or AAFOLC_20975 | -
GLYCDx: Glycerol dehydrogenase | Glycerol + NAD+ => Dihydroxyacetone + H+ + NADH | cytosol | 1.1.1.6 | AAFOLC_02815 | -
DHAPT: Dihydroxyacetone phosphotransferase | Dihydroxyacetone + Phosphoenolpyruvate => Dihydroxyacetone phosphate + Pyruvate | cytosol | 2.7.1.121 | AAFOLC_03625 | -
FCLPA: L-fuculose 1-phosphate aldolase | L-Fuculose 1-phosphate <=> Dihydroxyacetone phosphate + L-Lactaldehyde | cytosol | 4.1.2.17 | AAFOLC_01020 | -
G3PD2: Glycerol-3-phosphate dehydrogenase (NADP) | Glycerol 3-phosphate + NADP+ <=> Dihydroxyacetone phosphate + H+ + NADPH | cytosol | 1.1.1.94 | AAFOLC_07550 | -
LCADi: Lactaldehyde dehydrogenase | H2O + L-Lactaldehyde + NAD+ => 2 H+ + L-Lactate + NADH | cytosol | 1.2.1.22 | AAFOLC_02270 or AAFOLC_08760 or AAFOLC_10255 or AAFOLC_17480 | -
LCARS: Lacaldehyde reductase (S-propane-1,2-diol forming) | H+ + L-Lactaldehyde + NADH <=> (S)-Propane-1,2-diol + NAD+ | cytosol | 1.1.1.77 | - | -
GLYK: Glycerol kinase | ATP + Glycerol => ADP + Glycerol 3-phosphate + H+ | cytosol | 2.7.1.30 | AAFOLC_08115 | -
ALCD4: Alcohol dehydrogenase (butanol) | Butanol + NAD+ <=> Butanal + H+ + NADH | cytosol | 1.1.1.- | AAFOLC_10300 | -
ALDD4: Aldehyde dehydrogenase (butanal, NAD) | Butanal + H2O + NAD+ => Butyrate (n-C4:0) + 2 H+ + NADH | cytosol | 1.2.1.5, 1.2.1.19, 1.2.1.24, 1.2.1.3 | AAFOLC_08760 | -
BUTCT: Acetyl-CoA:butyrate-CoA transferase | Acetyl-CoA + Butyrate (n-C4:0) => Acetate + Butanoyl-CoA | cytosol | 2.8.3.8 | AAFOLC_03745 and AAFOLC_07070 | -
ALDD19xr: Aldehyde dehydrogenase (phenylacetaldehyde, NAD) | H2O + NAD+ + Phenylacetaldehyde <=> 2 H+ + NADH + Phenylacetic acid | cytosol | 1.2.1.39, 1.2.1.5 | AAFOLC_02270 or AAFOLC_10255 or AAFOLC_17480 | -
PACCOAL: Phenylacetate-CoA ligase | ATP + CoA + Phenylacetic acid => AMP + Phenylacetyl-CoA + Diphosphate | cytosol | 6.2.1.30 | AAFOLC_02115 | -
PACCOAE: Ring 1,2-phenylacetyl-CoA epoxidase (NADPH) | H+ + NADPH + O2 + Phenylacetyl-CoA => H2O + NADP+ + Ring 1,2-epoxyphenylacetyl-CoA | cytosol | 1.14.13.149 | - | -
REPHACCOAI: Ring 1,2-epoxyphenylacetyl-CoA isomerase (oxepin-CoA forming) | Ring 1,2-epoxyphenylacetyl-CoA <=> 2-oxepin-2(3H)-ylideneacetyl-CoA | cytosol | - | AAFOLC_11600 or AAFOLC_20950 | -
OXCOAHDH: Oxepin-CoA hydrolase/ 3-oxo-5,6-dehydrosuberyl-CoA semialdehyde dehydrogenase (NADP+) | 2-oxepin-2(3H)-ylideneacetyl-CoA + 2 H2O + NADP+ => 3-oxo-5,6-dehydrosuberyl-CoA + 2 H+ + NADPH | cytosol | - | - | -
OXDHCOAT: 3-oxo-5,6-dehydrosuberyl-CoA thiolase | 3-oxo-5,6-dehydrosuberyl-CoA + CoA => 2,3-dehydroadipyl-CoA + Acetyl-CoA | cytosol | 2.3.1.223 | (AAFOLC_10660 and AAFOLC_11600) or (AAFOLC_10660 and AAFOLC_20950) | -
DHACOAH: 2,3-dehydroadipyl-CoA hydratase | 2,3-dehydroadipyl-CoA + H2O <=> (3S)-3-Hydroxyadipyl-CoA | cytosol | 4.2.1.17 | AAFOLC_17620 or AAFOLC_20950 | -
HADPCOADH3: 3-hydroxyadipyl-CoA dehydrogenase (NAD+) | (3S)-3-Hydroxyadipyl-CoA + NAD+ <=> H+ + NADH + 3-Oxoadipyl-CoA | cytosol | 1.1.1.157, 1.1.1.35 | AAFOLC_10665 or AAFOLC_10685 | -
HXCT: Acetyl-CoA:hexanoate-CoA transferase | Acetyl-CoA + Hexanoate (n-C6:0) => Acetate + Hexanoyl-CoA (n-C6:0CoA) | cytosol | 2.8.3.8 | AAFOLC_03745 and AAFOLC_07070 | -
ALDD3y: Aldehyde dehydrogenase (propanal, NADP) | H2O + NADP+ + Propanal => 2 H+ + NADPH + Propionate (n-C3:0) | cytosol | 1.1.1.1, 1.2.1.19, 1.2.1.26, 1.2.1.3, 1.2.1.4, 1.2.1.5, 1.5.1.6 | AAFOLC_02270 | -
ALLTAMH: Allantoate amidohydrolase | Allantoate + 2 H2O + 2 H+ => CO2 + 2 Ammonium + (-)-Ureidoglycolate | cytosol | 3.5.3.9 | AAFOLC_08155 | -
ASCBPL: L-ascorbate 6-phosphate lactonase | L-ascorbate-6-phosphate + H2O => 3-keto-L-gulonate-6-phosphate + H+ | cytosol | 3.1.1.- | - | -
KG6PDC: 3-keto-L-gulonate 6-phosphate decarboxylase | 3-keto-L-gulonate-6-phosphate + H+ => CO2 + L-Xylulose 5-phosphate | cytosol | 4.1.1.85 | - | -
X5PL3E: L-xylulose 5-phosphate 3-epimerase | L-Xylulose 5-phosphate => L-Ribulose 5-phosphate | cytosol | 5.-.-.-, 5.1.3.22 | - | -
RBP4E: L-ribulose-phosphate 4-epimerase | L-Ribulose 5-phosphate <=> D-Xylulose 5-phosphate | cytosol | 5.1.3.4 | - | -
RBK_L1: L-ribulokinase (L-ribulose) | L-Ribulose 5-phosphate + H+ + ADP <=> L-Ribulose + ATP | cytosol | 2.7.1.16 | - | -
ARAI: L-arabinose isomerase | L-Ribulose <=> L-Arabinose | cytosol | 5.3.1.4 | - | -
CDGUNPD: 3,5-cyclic-nucleotide phosphodiesterase | Cyclic diguanosine monophosphate + H2O => 5-Phosphoguanylyl(3->5)guanosine + H+ | cytosol | - | AAFOLC_02560 or AAFOLC_02905 or AAFOLC_13450 or AAFOLC_13510 or AAFOLC_16165 or AAFOLC_21900 | -
DC6PH: Diacetylchitobiose-6-phosphate hydrolase | Diacetylchitobiose-6-phosphate + H2O => N-Acetyl-D-glucosamine 6-phosphate + N-Acetyl-D-glucosamine | cytosol | - | - | -
DKGLCNR1: 2,5-diketo-D-gluconate reductase | 2,5-diketo-D-gluconate + H+ + NADPH => 2-Dehydro-L-gulonate + NADP+ | cytosol | 1.1.1.-, 1.1.1.274 | - | -
2DGULRGx: 2-Dehydro-L-gulonate reductase to gluconate (NADH) | 2-Dehydro-L-gulonate + H+ + NADH => D-Gluconate + NAD+ | cytosol | - | AAFOLC_20345 | -
2DGULRGy: 2-Dehydro-L-gulonate reductase to gluconate (NADPH) | 2-Dehydro-L-gulonate + H+ + NADPH => D-Gluconate + NADP+ | cytosol | - | AAFOLC_20345 | -
2DGULRx: 2-dehydro-L-gulonate reductase (NADH) | 2-Dehydro-L-gulonate + H+ + NADH => L-Idonate + NAD+ | cytosol | 1.1.1.- | AAFOLC_20345 | -
2DGULRy: 2-dehydro-L-gulonate reductase (NADPH) | 2-Dehydro-L-gulonate + H+ + NADPH => L-Idonate + NADP+ | cytosol | 1.1.1.-, 1.1.1.215 | AAFOLC_20345 | -
DKGLCNR2x: 2,5-diketo-D-gluconate reductase (NADH) | 2,5-diketo-D-gluconate + H+ + NADH => 5-Dehydro-D-gluconate + NAD+ | cytosol | - | AAFOLC_20345 | -
DKGLCNR2y: 2,5-diketo-D-gluconate reductase (NADPH) | 2,5-diketo-D-gluconate + H+ + NADPH => 5-Dehydro-D-gluconate + NADP+ | cytosol | 1.1.1.215 | AAFOLC_20345 | -
DRPA: Deoxyribose-phosphate aldolase | 2-Deoxy-D-ribose 5-phosphate => Acetaldehyde + Glyceraldehyde 3-phosphate | cytosol | 4.1.2.4 | - | -
ALDD2x: Aldehyde dehydrogenase (acetaldehyde, NAD) | Acetaldehyde + H2O + NAD+ => Acetate + 2 H+ + NADH | cytosol | 1.2.1.3, 1.2.1.5 | AAFOLC_02270 or AAFOLC_08760 or AAFOLC_09880 or AAFOLC_10255 or AAFOLC_16305 or AAFOLC_16740 or AAFOLC_16815 or AAFOLC_17480 or AAFOLC_20965 | -
ALDD2y: Aldehyde dehydrogenase (acetaldehyde, NADP) | Acetaldehyde + H2O + NADP+ => Acetate + 2 H+ + NADPH | cytosol | 1.2.1.-, 1.2.1.4, 1.2.1.5 | AAFOLC_02270 or AAFOLC_10255 or AAFOLC_16815 or AAFOLC_20965 | -
DTARTD: D(-)-tartrate dehydratase | D-tartrate => H2O + Oxaloacetate | cytosol | 4.2.1.81 | AAFOLC_07645 | -
G2PP: Glycerol-2-phosphate phosphatase | Glycerol 2-phosphate + H2O => Glycerol + Phosphate | cytosol | 3.1.3.19 | AAFOLC_09490 | -
GALCTD: Galactarate dehydratase | D-Galactarate => 5-Dehydro-4-deoxy-D-glucarate + H2O | cytosol | 4.2.1.42 | AAFOLC_11405 | -
GLCRAL: 5-dehydro-4-deoxyglucarate aldolase | 5-Dehydro-4-deoxy-D-glucarate => 2-Hydroxy-3-oxopropanoate + Pyruvate | cytosol | 4.1.2.20 | AAFOLC_13345 | -
HPYRI: Hydroxypyruvate isomerase | Hydroxypyruvate <=> 2-Hydroxy-3-oxopropanoate | cytosol | 5.3.1.22 | AAFOLC_21810 | -
TRSARr: Tartronate semialdehyde reductase | 2-Hydroxy-3-oxopropanoate + H+ + NADH <=> (R)-Glycerate + NAD+ | cytosol | 1.1.1.60 | AAFOLC_16925 or AAFOLC_21815 or AAFOLC_22470 | -
GLTPD: Galactitol-1-phosphate dehydrogenase | Galactitol 1-phosphate + NAD+ <=> H+ + NADH + D-Tagatose 6-phosphate | cytosol | 1.1.1.251 | AAFOLC_11865 | -
GUI1: Glucuronate isomerase (D-glucuronate) | D-Glucuronate <=> D-Fructuronate | cytosol | 5.3.1.12 | - | -
MANAO: Mannonate oxidoreductase | D-Mannonate + NAD+ <=> D-Fructuronate + H+ + NADH | cytosol | 1.1.1.57 | - | -
HEX4: Hexokinase (D-mannose:ATP) | ATP + D-Mannose => ADP + H+ + D-Mannose 6-phosphate | cytosol | 2.7.1.1, 2.7.1.7 | - | -
MAN6PI: Mannose-6-phosphate isomerase | D-Mannose 6-phosphate <=> D-Fructose 6-phosphate | cytosol | 5.3.1.8 | AAFOLC_16495 | -
M1PD: Mannitol-1-phosphate 5-dehydrogenase | D-Mannitol 1-phosphate + NAD+ <=> D-Fructose 6-phosphate + H+ + NADH | cytosol | 1.1.1.17 | - | -
SBTPD: Sorbitol-6-phosphate dehydrogenase | NAD+ + D-Sorbitol 6-phosphate <=> D-Fructose 6-phosphate + H+ + NADH | cytosol | 1.1.1.140 | - | -
PMANM: Phosphomannomutase | D-Mannose 1-phosphate <=> D-Mannose 6-phosphate | cytosol | 5.4.2.8 | AAFOLC_00030 | -
HPYRP: 3-phosphohydroxypyruvate phosphatase | 3-Phosphohydroxypyruvate + H2O => Hydroxypyruvate + Phosphate | cytosol | - | AAFOLC_06425 | -
HPYRRx: Hydroxypyruvate reductase (NADH) | H+ + Hydroxypyruvate + NADH => (R)-Glycerate + NAD+ | cytosol | 1.1.1.26, 1.1.1.29, 1.1.1.81 | AAFOLC_00675 or AAFOLC_03860 or AAFOLC_05560 or AAFOLC_09670 or AAFOLC_20345 | -
HPYRRy: Hydroxypyruvate reductase (NADPH) | H+ + Hydroxypyruvate + NADPH => (R)-Glycerate + NADP+ | cytosol | 1.1.1.79, 1.1.1.81 | AAFOLC_00675 or AAFOLC_03860 or AAFOLC_20300 or AAFOLC_20345 | -
LACZpp: B-galactosidase | H2O + Lactose => D-Galactose + D-Glucose | periplasm | 3.2.1.108, 3.2.1.23 | - | -
MLTG5: Maltodextrin glucosidase (maltoheptaose) | H2O + Maltoheptaose => D-Glucose + Maltohexaose | cytosol | 3.2.1.20 | AAFOLC_07945 | -
MLTG4: Maltodextrin glucosidase (maltohexaose) | H2O + Maltohexaose => D-Glucose + Maltopentaose | cytosol | 3.2.1.20 | AAFOLC_07945 | -
MLTG3: Maltodextrin glucosidase (maltopentaose) | H2O + Maltopentaose => D-Glucose + Maltotetraose | cytosol | 3.2.1.20, 3.2.1.74 | AAFOLC_07945 | -
MLTG2: Maltodextrin glucosidase (maltotetraose) | H2O + Maltotetraose => D-Glucose + Maltotriose | cytosol | - | AAFOLC_07945 | -
MLTG1: Maltodextrin glucosidase (maltotriose) | H2O + Maltotriose => D-Glucose + Maltose | cytosol | 3.2.1.20 | AAFOLC_07945 | -
MTI: Maltose trehalose isomerase | Trehalose <=> Maltose | cytosol | 5.4.99.16 | AAFOLC_07940 | -
MOTS1: Maltooligosyltrehalose synthase (maltotetraose) | Maltotetraose => Maltosyltrehalose | cytosol | - | AAFOLC_07935 | -
MOTH1: Maltooligosyltrehalose trehalohydrolase (maltosyltrehalose) | H2O + Maltosyltrehalose => Maltose + Trehalose | cytosol | - | - | -
MNNH: D-mannonate hydrolyase | D-Mannonate => 2-Dehydro-3-deoxy-D-gluconate + H2O | cytosol | 4.2.1.8 | - | -
DDGLK: 2-dehydro-3-deoxygluconokinase | 2-Dehydro-3-deoxy-D-gluconate + ATP => 2-Dehydro-3-deoxy-D-gluconate 6-phosphate + ADP + H+ | cytosol | 2.7.1.178, 2.7.1.45 | AAFOLC_05710 | -
OP4ENH: 2-oxopent-4-enoate hydratase | H2O + 2-Oxopent-4-enoate => 4-Hydroxy-2-oxopentanoate | cytosol | 4.2.1.80 | AAFOLC_18640 | -
HOPNTAL: 4-hydroxy-2-oxopentanoate aldolase | 4-Hydroxy-2-oxopentanoate => Acetaldehyde + Pyruvate | cytosol | 4.1.2.n4, 4.1.3.39 | - | -
PGLYCP: Phosphoglycolate phosphatase | 2-Phosphoglycolate + H2O => Glycolate + Phosphate | cytosol | 3.1.3.18 | AAFOLC_07515 or AAFOLC_09800 | -
GLYCTO2: Glycolate oxidase | Glycolate + Ubiquinone-8 => Glyoxylate + Ubiquinol-8 | cytosol | - | AAFOLC_04110 and AAFOLC_04115 and AAFOLC_04120 | -
GLYTA: Glycine transaminase | L-Glutamate + Glyoxylate => 2-Oxoglutarate + Glycine | cytosol | 2.6.1.4, 2.6.1.44 | AAFOLC_20155 | -
TAUDO: Taurine dioxygenase | 2-Oxoglutarate + O2 + Taurine => Aminoacetaldehyde + CO2 + H+ + Sulfite + Succinate | cytosol | 1.14.11.17 | - | -
GLYCTO3: Glycolate oxidase | Glycolate + Menaquinone 8 => Glyoxylate + Menaquinol 8 | cytosol | - | AAFOLC_04110 and AAFOLC_04115 and AAFOLC_04120 | -
GLYCTO4: Glycolate oxidase | 2-Demethylmenaquinone 8 + Glycolate => 2-Demethylmenaquinol 8 + Glyoxylate | cytosol | - | AAFOLC_04110 and AAFOLC_04115 and AAFOLC_04120 | -
PPDOy: Propane-1,2-diol:NADP+ 1-oxidoreductase | H+ + D-Lactaldehyde + NADPH => (R)-Propane-1,2-diol + NADP+ | cytosol | 1.1.1 | AAFOLC_06955 | -
PPM: Phosphopentomutase | Alpha-D-Ribose 1-phosphate <=> Alpha-D-Ribose 5-phosphate | cytosol | 5.4.2.2, 5.4.2.7 | AAFOLC_00030 | -
SUCR: Sucrose hydrolyzing enzyme | H2O + Sucrose => D-Fructose + D-Glucose | cytosol | 2.4.1.10, 2.4.1.4, 2.4.1.9, 3.2.1.10, 3.2.1.20, 3.2.1.26, 3.2.1.48 | AAFOLC_07945 | -
TREHpp: Alpha,alpha-trehalase (periplasm) | H2O + Trehalose => 2 D-Glucose | periplasm | 3.2.1.28 | - | -
UDPG4E: UDPglucose 4-epimerase | UDPglucose <=> UDPgalactose | cytosol | 5.1.3.2 | AAFOLC_01065 | -
UGLT: UDPglucose--hexose-1-phosphate uridylyltransferase | Alpha-D-Galactose 1-phosphate + UDPglucose <=> D-Glucose 1-phosphate + UDPgalactose | cytosol | 2.7.7.12 | - | -
PGMT: Phosphoglucomutase | D-Glucose 1-phosphate <=> D-Glucose 6-phosphate | cytosol | 5.4.2.2, 5.4.2.5, 5.4.2.8 | AAFOLC_00030 or AAFOLC_22215 | -
TRE6PS: Alpha,alpha-trehalose-phosphate synthase (UDP-forming) | D-Glucose 6-phosphate + UDPglucose => H+ + Alpha,alpha'-Trehalose 6-phosphate + UDP | cytosol | 2.4.1.15 | AAFOLC_22325 | -
TRE6PH: Trehalose-6-phosphate hydrolase | H2O + Alpha,alpha'-Trehalose 6-phosphate => D-Glucose 6-phosphate + D-Glucose | cytosol | 3.2.1.122, 3.2.1.93 | AAFOLC_07945 | -
TRE6PP: Trehalose-phosphatase | H2O + Alpha,alpha'-Trehalose 6-phosphate => Phosphate + Trehalose | cytosol | 3.1.3.12 | AAFOLC_22330 | -
VCOAD: Acyl-CoA dehydrogenase (pentanoyl-CoA) | FAD + Pentanoyl-CoA <=> FADH2 + Pent-2-enoyl-CoA | cytosol | - | AAFOLC_00800 or AAFOLC_07155 or AAFOLC_07800 or AAFOLC_10525 or AAFOLC_10690 or AAFOLC_20905 | -
GALKr: Galactokinase | ATP + D-Galactose <=> Alpha-D-Galactose 1-phosphate + ADP + H+ | cytosol | 2.7.1.6 | - | -
XYLI1: Xylose isomerase | D-Xylose <=> D-Xylulose | cytosol | 5.3.1.5 | - | -
ARABDI: L-fucose isomerase | D Arabinose <=> D-Ribulose | cytosol | 5.3.1.3 | - | -
RU5PP: Ribulose-5-Phosphate Phosphatase | H2O + D-Ribulose 5-phosphate => Phosphate + D-Ribulose | cytosol | - | - | -
FORCT: Formyl-CoA Transferase | Formyl-CoA(4-) + Oxalate <=> Formate + Oxalyl-CoA | cytosol | 2.8.3.16 | AAFOLC_20420 | -
OXCDC: Oxalyl-CoA decarboxylase | H+ + Oxalyl-CoA => CO2 + Formyl-CoA(4-) | cytosol | 4.1.1.8 | AAFOLC_20435 | -
GGGABADr: Gamma-glutamyl-gamma aminobutyric acid dehydrogenase | Gamma-glutamyl-gamma-butyraldehyde + H2O + NADP+ <=> Gamma-glutamyl-gamma aminobutyric acid + 2 H+ + NADPH | cytosol | 1.2.1.- | AAFOLC_16815 | -
GGGABAH: Gamma-glutamyl-gamma-aminobutyric acid hydrolase | Gamma-glutamyl-gamma aminobutyric acid + H2O => 4-Aminobutanoate + L-Glutamate | cytosol | 3.5.1.94 | AAFOLC_10250 | -
GGPTRCS: Gamma glutamyl putrescine synthase | ATP + L-Glutamate + Putrescine => ADP + Gamma-glutamyl-putrescine + H+ + Phosphate | cytosol | 6.3.1.11 | AAFOLC_00445 or AAFOLC_06360 | -
GGPTRCO: Gamma glutamyl putrescine oxidase | Gamma-glutamyl-putrescine + H2O + O2 => Gamma-glutamyl-gamma-butyraldehyde + Hydrogen peroxide + Ammonium | cytosol | 1.4.3.- | AAFOLC_00440 | -